Pathway: Metabolic pathways - Tessaracoccus lacteus (part 2 of 3)
KEGG pathway tls01100
Organism: Tessaracoccus lacteus (Prokaryotes > Bacteria > Actinomycetota > Tessaracoccus)
Genes are placed on KEGG's reference pathway by orthology. The organism may not use every step.
Only part of this genome's gene assignments is listed here.

Gluconeogenesis, oxaloacetate => fructose-6P (module M00003, partly present):
1) Oxaloacetate <=> Phosphoenolpyruvate. GTP + Oxaloacetate <=> GDP + Phosphoenolpyruvate + CO2 (R00431, EC 4.1.1.32). Catalysed by phosphoenolpyruvate carboxykinase (GTP): QH948_06915. Alternatively: ITP + Oxaloacetate <=> IDP + Phosphoenolpyruvate + CO2 (R00726, EC 4.1.1.32). Catalysed by phosphoenolpyruvate carboxykinase (GTP): QH948_06915.
2) Phosphoenolpyruvate <=> 2-Phospho-D-glycerate. Reaction R00658 (eno), as in step 9 of module M00001.
3) 2-Phospho-D-glycerate <=> 3-Phospho-D-glycerate. Reaction R01518 (QH948_08365), as in step 8 of module M00001.
4) 3-Phospho-D-glycerate <=> 3-Phospho-D-glyceroyl phosphate. Reaction R01512.
5) 3-Phospho-D-glyceroyl phosphate <=> D-Glyceraldehyde 3-phosphate. Reaction R01061 (gap), as in step 6 of module M00001.
6) D-Glyceraldehyde 3-phosphate <=> Glycerone phosphate. Reaction R01015 (tpiA), as in step 5 of module M00001.
7) Glycerone phosphate + D-Glyceraldehyde 3-phosphate <=> D-Fructose 1,6-bisphosphate. Reaction R01068 (fbaA), as in step 4 of module M00001.
8) D-Fructose 1,6-bisphosphate <=> D-Fructose 6-phosphate. Reaction R00762.

Citrate cycle (TCA cycle, Krebs cycle) (module M00009, partly present):
1) Acetyl-CoA + Oxaloacetate <=> Citrate. Reaction R00351 (QH948_01105), as in step 1 of module M00010.
2) Citrate <=> Isocitrate. Reaction R01325 (acnA), as in step 2 of module M00010. Then: Reaction R01900 (acnA), as in step 2 of module M00010. Alternatively: Reaction R01324 (acnA), as in step 2 of module M00010.
3) Isocitrate <=> 2-Oxoglutarate. Reaction R01899 then R00268 or R00267 or R00709.
4) 2-Oxoglutarate + Enzyme N6-(lipoyl)lysine => [Dihydrolipoyllysine-residue succinyltransferase] S-succinyldihydrolipoyllysine. Reaction R00621 then R03316 or R01700.
5) [Dihydrolipoyllysine-residue succinyltransferase] S-succinyldihydrolipoyllysine => Succinyl-CoA + Enzyme N6-(dihydrolipoyl)lysine. Reaction R02570.
6) Enzyme N6-(dihydrolipoyl)lysine <=> Enzyme N6-(lipoyl)lysine. Reaction R07618 (lpdA), as in step 4 of module M00307.
7) Succinyl-CoA <=> Succinate. ATP + Succinate + CoA <=> ADP + Orthophosphate + Succinyl-CoA (R00405, EC 6.2.1.5). Catalysed by succinyl-CoA synthetase alpha subunit: sucD (QH948_10220); succinyl-CoA synthetase beta subunit: sucC (QH948_10225).
8) Succinate <=> Fumarate. Reaction R02164.
9) Fumarate <=> (S)-Malate. (S)-Malate <=> Fumarate + H2O (R01082, EC 4.2.1.2). Catalysed by fumarate hydratase, class I: QH948_01180; fumarate hydratase, class II: fumC (QH948_01545).
10) (S)-Malate <=> Oxaloacetate. Reaction R00342 or R00361.

Cobalamin biosynthesis, aerobic, uroporphyrinogen III => precorrin 2 => cobyrinate a,c-diamide (module M00925, partly present):
1) Uroporphyrinogen III <=> Precorrin 2. 2 S-Adenosyl-L-methionine + Uroporphyrinogen III <=> 2 S-Adenosyl-L-homocysteine + Precorrin 2 (R03194, EC 2.1.1.107). Catalysed by uroporphyrin-III C-methyltransferase: cobA (QH948_08280).
2) Precorrin 2 <=> Precorrin 3A. S-Adenosyl-L-methionine + Precorrin 2 <=> S-Adenosyl-L-homocysteine + Precorrin 3A + H+ (R03948, EC 2.1.1.130). Catalysed by precorrin-2/cobalt-factor-2 C20-methyltransferase: cobI (QH948_08340).
3) Precorrin 3A <=> Precorrin 3B. Reaction R05217.
4) Precorrin 3B <=> Precorrin 4. S-Adenosyl-L-methionine + Precorrin 3B <=> S-Adenosyl-L-homocysteine + Precorrin 4 (R05180, EC 2.1.1.131). Catalysed by cobalt-precorrin 5A hydrolase / cobalt-factor III methyltransferase / precorrin-3B C17-methyltransferase: cobJ (QH948_08330).
5) Precorrin 4 <=> Precorrin 5. S-Adenosyl-L-methionine + Precorrin 4 <=> S-Adenosyl-L-homocysteine + Precorrin 5 (R05181, EC 2.1.1.133). Catalysed by precorrin-4/cobalt-precorrin-4 C11-methyltransferase: cobM (QH948_08335).
6) Precorrin 5 <=> Precorrin 6X. Precorrin 6X + Acetate + S-Adenosyl-L-homocysteine <=> Precorrin 5 + S-Adenosyl-L-methionine + H2O (R05219, EC 2.1.1.152). Catalysed by precorrin-6A synthase: cobF (QH948_02230), cobF (QH948_05995).
7) Precorrin 6X <=> Precorrin 6Y. Reaction R05150.
8) Precorrin 6Y <=> Precorrin 8X. Reaction R05149.
9) Precorrin 8X <=> Hydrogenobyrinate (R05177, EC 5.4.99.61). Catalysed by precorrin-8X/cobalt-precorrin-8 methylmutase: QH948_08320.
10) Hydrogenobyrinate <=> Hydrogenobyrinate a,c diamide. Reaction R05224.
11) Hydrogenobyrinate a,c diamide <=> Cob(II)yrinate a,c diamide. Reaction R05227.

De novo pyrimidine biosynthesis, glutamine (+ PRPP) => UMP (module M00051, partly present):
1) L-Glutamine <=> Carbamoyl phosphate. 2 ATP + L-Glutamine + HCO3- + H2O <=> 2 ADP + Orthophosphate + L-Glutamate + Carbamoyl phosphate (R00575, EC 6.3.5.5). Catalysed by carbamoyl-phosphate synthase large subunit: carB (QH948_07165); carbamoyl-phosphate synthase small subunit: carA (QH948_07170).
2) Carbamoyl phosphate <=> N-Carbamoyl-L-aspartate. Carbamoyl phosphate + L-Aspartate <=> Orthophosphate + N-Carbamoyl-L-aspartate (R01397, EC 2.1.3.2). Catalysed by aspartate carbamoyltransferase catalytic subunit: QH948_09360.
3) N-Carbamoyl-L-aspartate <=> (S)-Dihydroorotate. Reaction R01993.
4) (S)-Dihydroorotate <=> Orotate. (S)-Dihydroorotate + Fumarate <=> Orotate + Succinate (R01867, EC 1.3.98.1). Catalysed by dihydroorotate dehydrogenase (fumarate): QH948_11570.
5) Orotate + 5-Phospho-alpha-D-ribose 1-diphosphate <=> Orotidine 5'-phosphate. Orotidine 5'-phosphate + Diphosphate <=> Orotate + 5-Phospho-alpha-D-ribose 1-diphosphate (R01870, EC 2.4.2.10). Catalysed by orotate phosphoribosyltransferase: pyrE (QH948_12070).
6) Orotidine 5'-phosphate <=> UMP. Orotidine 5'-phosphate <=> UMP + CO2 (R00965, EC 4.1.1.23). Catalysed by orotidine-5'-phosphate decarboxylase: pyrF (QH948_07155).

Heme biosynthesis, plants and bacteria, glutamate => heme (module M00121, partly present):
1) L-Glutamate <=> L-Glutamyl-tRNA(Glu). tRNA(Glu) + L-Glutamate + ATP <=> L-Glutamyl-tRNA(Glu) + Diphosphate + AMP (R05578, EC 6.1.1.17). Catalysed by glutamyl-tRNA synthetase: gltX (QH948_03710), gluQRS (QH948_08665).
2) L-Glutamyl-tRNA(Glu) <=> (S)-4-Amino-5-oxopentanoate. Reaction R04109.
3) (S)-4-Amino-5-oxopentanoate <=> 5-Aminolevulinate. 5-Aminolevulinate <=> (S)-4-Amino-5-oxopentanoate (R02272, EC 5.4.3.8). Catalysed by glutamate-1-semialdehyde 2,1-aminomutase: hemL (QH948_05390).
4) 5-Aminolevulinate <=> Porphobilinogen. 2 5-Aminolevulinate <=> Porphobilinogen + 2 H2O (R00036, EC 4.2.1.24). Catalysed by porphobilinogen synthase: hemB (QH948_05385).
5) Porphobilinogen <=> Hydroxymethylbilane. 4 Porphobilinogen + H2O <=> Hydroxymethylbilane + 4 Ammonia (R00084, EC 2.5.1.61). Catalysed by hydroxymethylbilane synthase: hemC (QH948_05395).
6) Hydroxymethylbilane <=> Uroporphyrinogen III. Reaction R03165.
7) Uroporphyrinogen III <=> Coproporphyrinogen III. Uroporphyrinogen III <=> Coproporphyrinogen III + 4 CO2 (R03197, EC 4.1.1.37). Catalysed by uroporphyrinogen decarboxylase: hemE (QH948_05365).
8) Coproporphyrinogen III <=> Protoporphyrinogen IX. Reaction R03220 or R06895.
9) Protoporphyrinogen IX <=> Protoporphyrin. Reaction R03222 or R09489 or R12605.
10) Protoporphyrin <=> Heme. Reaction R00310.

Shikimate pathway, phosphoenolpyruvate + erythrose-4P => chorismate (module M00022, partly present):
1) Phosphoenolpyruvate + D-Erythrose 4-phosphate <=> 2-Dehydro-3-deoxy-D-arabino-heptonate 7-phosphate. Phosphoenolpyruvate + D-Erythrose 4-phosphate + H2O <=> 2-Dehydro-3-deoxy-D-arabino-heptonate 7-phosphate + Orthophosphate (R01826, EC 2.5.1.54). Catalysed by 3-deoxy-7-phosphoheptulonate synthase: QH948_04485.
2) 2-Dehydro-3-deoxy-D-arabino-heptonate 7-phosphate <=> 3-Dehydroquinate. 2-Dehydro-3-deoxy-D-arabino-heptonate 7-phosphate <=> 3-Dehydroquinate + Orthophosphate (R03083, EC 4.2.3.4). Catalysed by 3-dehydroquinate synthase: aroB (QH948_07205).
3) 3-Dehydroquinate <=> 3-Dehydroshikimate. Reaction R03084.
4) 3-Dehydroshikimate <=> Shikimate. Reaction R02413.
5) Shikimate <=> Shikimate 3-phosphate. Reaction R02412.
6) Shikimate 3-phosphate <=> 5-O-(1-Carboxyvinyl)-3-phosphoshikimate. Phosphoenolpyruvate + Shikimate 3-phosphate <=> Orthophosphate + 5-O-(1-Carboxyvinyl)-3-phosphoshikimate (R03460, EC 2.5.1.19). Catalysed by 3-phosphoshikimate 1-carboxyvinyltransferase: aroA (QH948_07955).
7) 5-O-(1-Carboxyvinyl)-3-phosphoshikimate <=> Chorismate. 5-O-(1-Carboxyvinyl)-3-phosphoshikimate <=> Chorismate + Orthophosphate (R01714, EC 4.2.3.5). Catalysed by chorismate synthase: aroC (QH948_07215).

Guanine ribonucleotide biosynthesis, IMP => GDP,GTP (module M00050, partly present):
1) IMP <=> Xanthosine 5'-phosphate. IMP + NAD+ + H2O <=> Xanthosine 5'-phosphate + NADH + H+ (R01130, EC 1.1.1.205). Catalysed by IMP dehydrogenase: guaB (QH948_10340).
2) Xanthosine 5'-phosphate <=> GMP. Reaction R01230 or R01231.
3) GMP <=> GDP. ATP + GMP <=> ADP + GDP (R00332, EC 2.7.4.8). Catalysed by guanylate kinase: gmk (QH948_07145).
4) GDP <=> GTP. ATP + GDP <=> ADP + GTP (R00330, EC 2.7.4.6). Catalysed by nucleoside-diphosphate kinase: ndk.

Pyrimidine ribonucleotide biosynthesis, UMP => UDP/UTP,CDP/CTP (module M00052, partly present):
1) UMP <=> UDP. ATP + UMP <=> ADP + UDP (R00158, EC 2.7.4.22). Catalysed by uridylate kinase: pyrH (QH948_05075).
2) UDP <=> UTP. ATP + UDP <=> ADP + UTP (R00156, EC 2.7.4.6). Catalysed by nucleoside-diphosphate kinase: ndk.
3) UTP <=> CTP. Reaction R00571 or R00573.
4) CTP <=> CDP. ATP + CDP <=> ADP + CTP (R00570, EC 2.7.4.6). Catalysed by nucleoside-diphosphate kinase: ndk.

Methionine degradation (module M00035, partly present):
1) L-Methionine <=> S-Adenosyl-L-methionine. Orthophosphate + Diphosphate + S-Adenosyl-L-methionine <=> ATP + L-Methionine + H2O (R00177, EC 2.5.1.6). Catalysed by S-adenosylmethionine synthetase: metK (QH948_07135).
2) S-Adenosyl-L-methionine <=> S-Adenosyl-L-homocysteine. Reaction R04858.
3) S-Adenosyl-L-homocysteine <=> L-Homocysteine. S-Adenosyl-L-homocysteine + H2O <=> Adenosine + L-Homocysteine (R00192, EC 3.13.2.1). Catalysed by adenosylhomocysteinase: ahcY (QH948_09885).
4) L-Serine + L-Homocysteine <=> L-Cystathionine. Reaction R01290.

Propanoyl-CoA metabolism, propanoyl-CoA => succinyl-CoA (module M00741, partly present):
1) Propanoyl-CoA <=> (S)-Methylmalonyl-CoA. Reaction R01859.
2) (S)-Methylmalonyl-CoA <=> (R)-Methylmalonyl-CoA. (R)-Methylmalonyl-CoA <=> (S)-Methylmalonyl-CoA (R02765, EC 5.1.99.1). Catalysed by methylmalonyl-CoA/ethylmalonyl-CoA epimerase: mce (QH948_07745).
3) (R)-Methylmalonyl-CoA <=> Succinyl-CoA (R00833, EC 5.4.99.2). Catalysed by methylmalonyl-CoA mutase: scpA (QH948_01715), mutA (QH948_01720).

Further reactions:
  Acetyl-[acyl-carrier protein] + Malonyl-[acyl-carrier protein] <=> Acetoacetyl-[acp]. Acetyl-[acyl-carrier protein] + Malonyl-[acyl-carrier protein] <=> Acetoacetyl-[acp] + CO2 + Acyl-carrier protein (R04355, EC 2.3.1.179). Catalysed by 3-oxoacyl-[acyl-carrier-protein] synthase II: QH948_05970.
  Butyryl-[acp] + Malonyl-[acyl-carrier protein] <=> 3-Oxohexanoyl-[acp]. Butyryl-[acp] + Malonyl-[acyl-carrier protein] <=> 3-Oxohexanoyl-[acp] + CO2 + Acyl-carrier protein (R04952, EC 2.3.1.179). Catalysed by 3-oxoacyl-[acyl-carrier-protein] synthase II: QH948_05970.
  Hexanoyl-[acp] + Malonyl-[acyl-carrier protein] <=> 3-Oxooctanoyl-[acp]. Hexanoyl-[acp] + Malonyl-[acyl-carrier protein] <=> 3-Oxooctanoyl-[acp] + CO2 + Acyl-carrier protein (R04957, EC 2.3.1.179). Catalysed by 3-oxoacyl-[acyl-carrier-protein] synthase II: QH948_05970.
  Octanoyl-[acp] + Malonyl-[acyl-carrier protein] <=> 3-Oxodecanoyl-[acp]. Octanoyl-[acp] + Malonyl-[acyl-carrier protein] <=> 3-Oxodecanoyl-[acp] + CO2 + Acyl-carrier protein (R04960, EC 2.3.1.179). Catalysed by 3-oxoacyl-[acyl-carrier-protein] synthase II: QH948_05970.
  Decanoyl-[acp] + Malonyl-[acyl-carrier protein] <=> 3-Oxododecanoyl-[acp]. Decanoyl-[acp] + Malonyl-[acyl-carrier protein] <=> 3-Oxododecanoyl-[acp] + CO2 + Acyl-carrier protein (R04963, EC 2.3.1.179). Catalysed by 3-oxoacyl-[acyl-carrier-protein] synthase II: QH948_05970.
  Dodecanoyl-[acyl-carrier protein] + Malonyl-[acyl-carrier protein] <=> 3-Oxotetradecanoyl-[acp]. Dodecanoyl-[acyl-carrier protein] + Malonyl-[acyl-carrier protein] <=> 3-Oxotetradecanoyl-[acp] + CO2 + Acyl-carrier protein (R04726, EC 2.3.1.179). Catalysed by 3-oxoacyl-[acyl-carrier-protein] synthase II: QH948_05970.
  Tetradecanoyl-[acp] + Malonyl-[acyl-carrier protein] <=> 3-Oxohexadecanoyl-[acp]. Tetradecanoyl-[acp] + Malonyl-[acyl-carrier protein] <=> 3-Oxohexadecanoyl-[acp] + CO2 + Acyl-carrier protein (R04968, EC 2.3.1.179). Catalysed by 3-oxoacyl-[acyl-carrier-protein] synthase II: QH948_05970.
  Long-chain trans-2-enoyl-[acyl-carrier protein] => Long-chain acyl-[acyl-carrier protein]. Long-chain acyl-[acyl-carrier protein] + NAD+ <=> Long-chain trans-2-enoyl-[acyl-carrier protein] + NADH + H+ (R13261, EC 1.3.1.118). Catalysed by meromycolic acid enoyl-[acyl-carrier protein] reductase: fabI (QH948_05005).
  Very-long-chain trans-2-enoyl-[acyl-carrier protein] => Very-long-chain acyl-[acyl-carrier protein]. Very-long-chain acyl-[acyl-carrier protein] + NAD+ <=> Very-long-chain trans-2-enoyl-[acyl-carrier protein] + NADH + H+ (R13265, EC 1.3.1.118). Catalysed by meromycolic acid enoyl-[acyl-carrier protein] reductase: fabI.
  Ultra-long-chain mono-unsaturated trans-2-enoyl-[acyl-carrier protein] <=> Ultra-long-chain mono-unsaturated acyl-[acyl-carrier protein]. Ultra-long-chain mono-unsaturated acyl-[acyl-carrier protein] + NAD+ <=> Ultra-long-chain mono-unsaturated trans-2-enoyl-[acyl-carrier protein] + NADH + H+ (R13269, EC 1.3.1.118). Catalysed by meromycolic acid enoyl-[acyl-carrier protein] reductase: fabI.
  Ultra-long-chain di-unsaturated trans-2-enoyl-[acyl-carrier protein] <=> Ultra-long-chain di-unsaturated acyl-[acyl-carrier protein]. Ultra-long-chain di-unsaturated acyl-[acyl-carrier protein] + NAD+ <=> Ultra-long-chain di-unsaturated trans-2-enoyl-[acyl-carrier protein] + NADH + H+ (R13273, EC 1.3.1.118). Catalysed by meromycolic acid enoyl-[acyl-carrier protein] reductase: fabI.
  Pyruvate <=> Phosphoenolpyruvate. ATP + Pyruvate + Orthophosphate <=> AMP + Phosphoenolpyruvate + Diphosphate (R00206, EC 2.7.9.1). Catalysed by pyruvate, orthophosphate dikinase: ppdK (QH948_13660).
  (2S)-Ethylmalonyl-CoA <=> (2R)-Ethylmalonyl-CoA (R09979, EC 5.1.99.1). Catalysed by methylmalonyl-CoA/ethylmalonyl-CoA epimerase: mce.
  2-Oxoglutarate <=> L-Glutamate. L-Glutamate + NADP+ + H2O <=> 2-Oxoglutarate + Ammonia + NADPH + H+ (R00248, EC 1.4.1.13, 1.4.1.4). Catalysed by glutamate dehydrogenase (NADP+): gdhA (QH948_05115); glutamate synthase (NADPH) large chain: gltB (QH948_07595).
  D-Erythrose 4-phosphate + Glycerone phosphate <=> Sedoheptulose 1,7-bisphosphate. Sedoheptulose 1,7-bisphosphate <=> Glycerone phosphate + D-Erythrose 4-phosphate (R01829, EC 4.1.2.13). Catalysed by fructose-bisphosphate aldolase, class II: fbaA.
  Cobalt-sirohydrochlorin <=> Cobalt-factor III. Cobalt-sirohydrochlorin + S-Adenosyl-L-methionine <=> Cobalt-factor III + S-Adenosyl-L-homocysteine (R05808, EC 2.1.1.151). Catalysed by precorrin-2/cobalt-factor-2 C20-methyltransferase: cobI.
  Cobalt-factor III <=> Cobalt-precorrin 4. S-Adenosyl-L-methionine + Cobalt-factor III + Reduced acceptor <=> S-Adenosyl-L-homocysteine + Cobalt-precorrin 4 + Acceptor (R11580, EC 2.1.1.272). Catalysed by cobalt-precorrin 5A hydrolase / cobalt-factor III methyltransferase / precorrin-3B C17-methyltransferase: cobJ.
  Cobalt-precorrin 4 <=> Cobalt-precorrin 5A. Cobalt-precorrin 4 + S-Adenosyl-L-methionine <=> Cobalt-precorrin 5A + S-Adenosyl-L-homocysteine (R05810, EC 2.1.1.271). Catalysed by precorrin-4/cobalt-precorrin-4 C11-methyltransferase: cobM.
  Cobalt-precorrin 5A <=> Cobalt-precorrin 5B. Cobalt-precorrin 5A + H2O <=> Cobalt-precorrin 5B + Acetaldehyde (R07772, EC 3.7.1.12). Catalysed by cobalt-precorrin 5A hydrolase / cobalt-factor III methyltransferase / precorrin-3B C17-methyltransferase: cobJ.
  Cobalt-precorrin 8 <=> Cobyrinate (R05814, EC 5.4.99.60). Catalysed by precorrin-8X/cobalt-precorrin-8 methylmutase: QH948_08320.
  Dolichyl phosphate D-mannose + [Protein]-L-serine <=> (Man)1 (Ser/Thr)1. Dolichyl phosphate D-mannose + [Protein]-L-serine <=> Dolichyl phosphate + G13027 (R07620, EC 2.4.1.109). Catalysed by dolichyl-phosphate-mannose-protein mannosyltransferase: QH948_11280.
  (S)-2-Hydroxyglutarate <=> 2-Oxoglutarate. (S)-2-Hydroxyglutarate + Quinone <=> 2-Oxoglutarate + Hydroquinone (R12217, EC 1.1.5.13). Catalysed by (S)-2-hydroxyglutarate dehydrogenase: lhgO (QH948_08065).
  Isochorismate <=> 2-Succinyl-5-enolpyruvyl-6-hydroxy-3-cyclohexene-1-carboxylate. Isochorismate + 2-Oxoglutarate <=> 2-Succinyl-5-enolpyruvyl-6-hydroxy-3-cyclohexene-1-carboxylate + CO2 (R08165, EC 2.2.1.9). Catalysed by 2-succinyl-5-enolpyruvyl-6-hydroxy-3-cyclohexene-1-carboxylate synthase: menD (QH948_03365).
  2-Succinylbenzoate <=> 2-Succinylbenzoyl-CoA. ATP + 2-Succinylbenzoate + CoA <=> AMP + Diphosphate + 2-Succinylbenzoyl-CoA (R04030, EC 6.2.1.26). Catalysed by o-succinylbenzoate---CoA ligase: QH948_03350.
  L-2-Aminoadipate <=> 2-Oxoadipate. L-2-Aminoadipate + 2-Oxoglutarate <=> 2-Oxoadipate + L-Glutamate (R01939, EC 2.6.1.39). Catalysed by 2-aminoadipate transaminase: QH948_00230.
  Glycine <=> L-Serine. 5,10-Methylenetetrahydrofolate + Glycine + H2O <=> Tetrahydrofolate + L-Serine (R00945, EC 2.1.2.1). Catalysed by glycine hydroxymethyltransferase: QH948_11770.
  D-Glycerate <=> 2-Phospho-D-glycerate. D-Glycerate + ATP <=> 2-Phospho-D-glycerate + ADP (R08572, EC 2.7.1.165). Catalysed by glycerate 2-kinase: QH948_09815.
  alpha-D-Glucose 6-phosphate <=> beta-D-Glucose 6-phosphate (R02739, EC 5.3.1.9). Catalysed by glucose-6-phosphate isomerase: pgi.
  Glyoxylate + L-Glutamate <=> 2-Oxoglutarate + Glycine. Glycine + 2-Oxoglutarate <=> Glyoxylate + L-Glutamate (R00372, EC 2.6.1.-). Catalysed by 2-aminoadipate transaminase: QH948_00230.
  Glyoxylate <=> Glycine. L-Alanine + Glyoxylate <=> Pyruvate + Glycine (R00369, EC 2.6.1.-). Catalysed by 2-aminoadipate transaminase: QH948_00230.
  Glycine <=> Ammonia. Glycine + Tetrahydrofolate + NAD+ <=> 5,10-Methylenetetrahydrofolate + Ammonia + CO2 + NADH + H+ (R01221, EC 1.4.1.27). Catalysed by dihydrolipoyl dehydrogenase: lpdA.
  Malonyl-[acp] methyl ester <=> 3-Ketoglutaryl-[acp] methyl ester. Malonyl-[acp] methyl ester + Malonyl-[acyl-carrier protein] <=> 3-Ketoglutaryl-[acp] methyl ester + CO2 + Acyl-carrier protein (R10115, EC 2.3.1.179). Catalysed by 3-oxoacyl-[acyl-carrier-protein] synthase II: QH948_05970.
  Glutaryl-[acp] methyl ester <=> 3-Ketopimeloyl-[acp] methyl ester. Glutaryl-[acp] methyl ester + Malonyl-[acyl-carrier protein] <=> 3-Ketopimeloyl-[acp] methyl ester + CO2 + Acyl-carrier protein (R10119, EC 2.3.1.179). Catalysed by 3-oxoacyl-[acyl-carrier-protein] synthase II: QH948_05970.
  Uridine <=> alpha-D-Ribose 1-phosphate. Uridine + Orthophosphate <=> Uracil + alpha-D-Ribose 1-phosphate (R01876, EC 2.4.2.3). Catalysed by uridine phosphorylase: udp (QH948_13520).
  O-Succinyl-L-homoserine <=> L-Cystathionine. O-Succinyl-L-homoserine + L-Cysteine <=> L-Cystathionine + Succinate (R03260, EC 2.5.1.48). Catalysed by cystathionine gamma-synthase: QH948_11745.
  L-Homoserine <=> O-Phospho-L-homoserine. ATP + L-Homoserine <=> ADP + O-Phospho-L-homoserine (R01771, EC 2.7.1.39). Catalysed by homoserine kinase: thrB (QH948_07870).
  L-Homocysteine <=> L-Methionine. 5-Methyltetrahydrofolate + L-Homocysteine <=> Tetrahydrofolate + L-Methionine (R00946, EC 2.1.1.13). Catalysed by 5-methyltetrahydrofolate--homocysteine methyltransferase: metH (QH948_07100).
  Cob(II)yrinate a,c diamide <=> Adenosyl cobyrinate a,c diamide. 2 ATP + 2 Cob(II)yrinate a,c diamide + [Reduced NADPH---hemoprotein reductase] <=> 2 Triphosphate + 2 Adenosyl cobyrinate a,c diamide + [Oxidized NADPH---hemoprotein reductase] (R12184, EC 2.5.1.17). Catalysed by cob(I)alamin adenosyltransferase: cobO (QH948_08290).
  Nicotinate D-ribonucleotide <=> Deamino-NAD+. ATP + Nicotinate D-ribonucleotide <=> Diphosphate + Deamino-NAD+ (R03005, EC 2.7.7.18). Catalysed by nicotinate-nucleotide adenylyltransferase: nadD (QH948_05330).
  (Z)-But-2-ene-1,2,3-tricarboxylate <=> (2S,3R)-3-Hydroxybutane-1,2,3-tricarboxylate. (2S,3R)-3-Hydroxybutane-1,2,3-tricarboxylate <=> (Z)-But-2-ene-1,2,3-tricarboxylate + H2O (R04425, EC 4.2.1.99). Catalysed by aconitate hydratase A / 2-methylisocitrate dehydratase: acnA.
  4-Methyl-2-oxopentanoate + Thiamin diphosphate <=> 3-Methyl-1-hydroxybutyl-ThPP + CO2 (R07601, EC 1.2.4.4). Catalysed by 2-oxoisovalerate dehydrogenase E1 component subunit alpha: pdhA (QH948_13045); 2-oxoisovalerate dehydrogenase E1 component: QH948_11875.
  3-Methyl-1-hydroxybutyl-ThPP + Enzyme N6-(lipoyl)lysine <=> [Dihydrolipoyllysine-residue (2-methylpropanoyl)transferase] S-(3-methylbutanoyl)dihydrolipoyllysine + Thiamin diphosphate (R07602, EC 1.2.4.4). Catalysed by 2-oxoisovalerate dehydrogenase E1 component subunit alpha: pdhA; 2-oxoisovalerate dehydrogenase E1 component: QH948_11875.
  [Dihydrolipoyllysine-residue (2-methylpropanoyl)transferase] S-(3-methylbutanoyl)dihydrolipoyllysine <=> 3-Methylbutanoyl-CoA + Enzyme N6-(dihydrolipoyl)lysine. 3-Methylbutanoyl-CoA + Enzyme N6-(dihydrolipoyl)lysine <=> CoA + [Dihydrolipoyllysine-residue (2-methylpropanoyl)transferase] S-(3-methylbutanoyl)dihydrolipoyllysine (R04097, EC 2.3.1.168). Catalysed by 2-oxoisovalerate dehydrogenase E2 component (dihydrolipoyl transacylase): QH948_13035.
  D-Fructose 6-phosphate <=> D-Mannose 6-phosphate. D-Mannose 6-phosphate <=> D-Fructose 6-phosphate (R00772, EC 5.3.1.8). Catalysed by mannose-6-phosphate isomerase: manA (QH948_11720), manA (QH948_12930), manA (QH948_13340).
  Indoleglycerol phosphate <=> Indole. Indoleglycerol phosphate <=> Indole + D-Glyceraldehyde 3-phosphate (R02340, EC 4.2.1.20). Catalysed by tryptophan synthase alpha chain: trpA (QH948_07600).
  2-Oxo-3-hydroxy-4-phosphobutanoate <=> O-Phospho-4-hydroxy-L-threonine. O-Phospho-4-hydroxy-L-threonine + 2-Oxoglutarate <=> 2-Oxo-3-hydroxy-4-phosphobutanoate + L-Glutamate (R05085, EC 2.6.1.52). Catalysed by phosphoserine aminotransferase: serC.
  Pyridoxine phosphate <=> Pyridoxal phosphate. Pyridoxine phosphate + Oxygen <=> Hydrogen peroxide + Pyridoxal phosphate (R00278, EC 1.4.3.5). Catalysed by pyridoxamine 5'-phosphate oxidase: pdxH (QH948_12100).
  Thiamin monophosphate <=> Thiamine. Thiamin monophosphate + H2O <=> Thiamine + Orthophosphate (R02135, EC 3.1.3.100). Catalysed by ribosome biogenesis GTPase / thiamine phosphate phosphatase: rsgA (QH948_07960).
  D-Glucose 1-phosphate <=> ADP-glucose. ATP + D-Glucose 1-phosphate <=> Diphosphate + ADP-glucose (R00948, EC 2.7.7.27). Catalysed by glucose-1-phosphate adenylyltransferase: glgC (QH948_10580).
  Amylose <=> Starch (R02110, EC 2.4.1.18). Catalysed by 1,4-alpha-glucan branching enzyme: glgB (QH948_07705).
  L-Threonine <=> 2-Oxobutanoate. L-Threonine <=> 2-Oxobutanoate + Ammonia (R00996, EC 4.3.1.19). Catalysed by threonine dehydratase: ilvA (QH948_10860).
  N-(5-Phospho-D-ribosyl)anthranilate <=> 1-(2-Carboxyphenylamino)-1-deoxy-D-ribulose 5-phosphate (R03509, EC 5.3.1.24). Catalysed by phosphoribosyl isomerase A: priA.
  1-(2-Carboxyphenylamino)-1-deoxy-D-ribulose 5-phosphate <=> Indoleglycerol phosphate. 1-(2-Carboxyphenylamino)-1-deoxy-D-ribulose 5-phosphate <=> Indoleglycerol phosphate + CO2 + H2O (R03508, EC 4.1.1.48). Catalysed by indole-3-glycerol phosphate synthase: trpC (QH948_07610).
  Indoleglycerol phosphate <=> L-Tryptophan. L-Serine + Indoleglycerol phosphate <=> L-Tryptophan + D-Glyceraldehyde 3-phosphate + H2O (R02722, EC 4.2.1.20). Catalysed by tryptophan synthase alpha chain: trpA.
  L-Tyrosine <=> 3-(4-Hydroxyphenyl)pyruvate. L-Tyrosine + 2-Oxoglutarate <=> 3-(4-Hydroxyphenyl)pyruvate + L-Glutamate (R00734, EC 2.6.1.9). Catalysed by histidinol-phosphate aminotransferase: QH948_07365.
  3-Oxopropanoate <=> Acetyl-CoA. 3-Oxopropanoate + CoA + NAD+ <=> Acetyl-CoA + CO2 + NADH + H+ (R00705, EC 1.2.1.18, 1.2.1.27). Catalysed by malonate-semialdehyde dehydrogenase (acetylating) / methylmalonate-semialdehyde dehydrogenase: QH948_00640.
  3-Oxopropanoate <=> Acetyl-CoA. 3-Oxopropanoate + CoA + NADP+ <=> Acetyl-CoA + CO2 + NADPH + H+ (R00706, EC 1.2.1.18). Catalysed by malonate-semialdehyde dehydrogenase (acetylating) / methylmalonate-semialdehyde dehydrogenase: QH948_00640.
  O-Phospho-L-homoserine <=> L-Threonine. O-Phospho-L-homoserine + H2O <=> L-Threonine + Orthophosphate (R01466, EC 4.2.3.1). Catalysed by threonine synthase: thrC (QH948_12410).
  L-Serine <=> Pyruvate. L-Serine <=> Pyruvate + Ammonia (R00220, EC 4.3.1.19). Catalysed by threonine dehydratase: ilvA.
  GDP-mannose <=> GDP-4-dehydro-6-deoxy-D-mannose. GDP-mannose <=> GDP-4-dehydro-6-deoxy-D-mannose + H2O (R00888, EC 4.2.1.47). Catalysed by GDPmannose 4,6-dehydratase: gmd (QH948_11355).
  N-Acetylputrescine <=> N4-Acetylaminobutanal. N-Acetylputrescine + H2O + Oxygen <=> N4-Acetylaminobutanal + Ammonia + Hydrogen peroxide (R04025, EC 1.4.3.4). Catalysed by monoamine oxidase: QH948_02385.
  Sulfate <=> Adenylyl sulfate. ATP + Sulfate <=> Diphosphate + Adenylyl sulfate (R00529, EC 2.7.7.4). Catalysed by sulfate adenylyltransferase subunit 1: QH948_03030; sulfate adenylyltransferase subunit 2: cysD (QH948_03025).
  (R)-2-Methylmalate <=> 2-Methylmaleate. (R)-2-Methylmalate <=> 2-Methylmaleate + H2O (R03896, EC 4.2.1.35). Catalysed by 3-isopropylmalate/(R)-2-methylmalate dehydratase large subunit: leuC; 3-isopropylmalate/(R)-2-methylmalate dehydratase small subunit: leuD.
  2-Methylmaleate <=> D-erythro-3-Methylmalate. 2-Methylmaleate + H2O <=> D-erythro-3-Methylmalate (R03898, EC 4.2.1.35). Catalysed by 3-isopropylmalate/(R)-2-methylmalate dehydratase large subunit: leuC; 3-isopropylmalate/(R)-2-methylmalate dehydratase small subunit: leuD.
  Dihydrolipoylprotein <=> Lipoylprotein. Dihydrolipoylprotein + NAD+ <=> Lipoylprotein + NADH + H+ (R03815, EC 1.8.1.4). Catalysed by dihydrolipoyl dehydrogenase: lpdA.
  (S)-1-Pyrroline-5-carboxylate <=> L-Proline. L-Proline + NAD+ <=> (S)-1-Pyrroline-5-carboxylate + NADH + H+ (R01248, EC 1.5.1.2). Catalysed by pyrroline-5-carboxylate reductase: proC.
  alpha-D-Glucose 6-phosphate <=> D-Glucose 1-phosphate. D-Glucose 1-phosphate <=> alpha-D-Glucose 6-phosphate (R00959, EC 5.4.2.2). Catalysed by phosphoglucomutase: pgm (QH948_07720).
  Fe-coproporphyrin III <=> Heme. Fe-coproporphyrin III + 2 S-Adenosyl-L-methionine <=> Heme + 2 CO2 + 2 5'-Deoxyadenosine + 2 L-Methionine (R12002, EC 1.3.98.6). Catalysed by AdoMet-dependent heme synthase: QH948_08245.
  L-Arogenate <=> L-Phenylalanine. L-Arogenate <=> L-Phenylalanine + H2O + CO2 (R00691, EC 4.2.1.51). Catalysed by prephenate dehydratase: pheA.
  Starch <=> D-Glucose 1-phosphate. Starch + Orthophosphate <=> Amylose + D-Glucose 1-phosphate (R02111, EC 2.4.1.1). Catalysed by 4-alpha-glucanotransferase: malQ (QH948_09860).
  D-Glucose 1-phosphate <=> D-Glucose 6-phosphate (R08639, EC 5.4.2.2). Catalysed by phosphoglucomutase: pgm.
  Hexadecanoic acid <=> Palmitoyl-CoA. ATP + Hexadecanoic acid + CoA <=> AMP + Palmitoyl-CoA + Diphosphate (R01280, EC 6.2.1.3). Catalysed by long-chain-fatty-acid---CoA ligase: QH948_09400.
  Ubiquinone + NADH + H+ => Ubiquinol + NAD+. Ubiquinone + NADH + H+ + 4 H+ <=> Ubiquinol + NAD+ + 4 H+ (R11945, EC 7.1.1.2). Catalysed by NADH-quinone oxidoreductase subunit D: QH948_02500; NADH-quinone oxidoreductase subunit E: nuoE (QH948_03420); NADH-quinone oxidoreductase subunit F: nuoF (QH948_03425); NADH-quinone oxidoreductase subunit H: nuoH (QH948_03435); NADH-quinone oxidoreductase subunit I: nuoI (QH948_03440); NADH-quinone oxidoreductase subunit K: nuoK (QH948_03450); NADH-quinone oxidoreductase subunit L: nuoL (QH948_03455); NADH-quinone oxidoreductase subunit N: nuoN (QH948_03465).
  D-Ribose 5-phosphate <=> 5-Phospho-alpha-D-ribose 1-diphosphate. ATP + D-Ribose 5-phosphate <=> AMP + 5-Phospho-alpha-D-ribose 1-diphosphate (R01049, EC 2.7.6.1). Catalysed by ribose-phosphate pyrophosphokinase: QH948_01060.
  2-Oxoadipate <=> Glutaryl-CoA. 2-Oxoadipate + CoA + NAD+ <=> Glutaryl-CoA + CO2 + NADH + H+ (R01933, EC 1.2.1.-). Catalysed by dihydrolipoyl dehydrogenase: lpdA.
  Malonyl-[acyl-carrier protein] + Hexadecanoyl-[acp] <=> 3-Oxostearoyl-[acp]. Hexadecanoyl-[acp] + Malonyl-[acyl-carrier protein] <=> 3-Oxostearoyl-[acp] + Acyl-carrier protein + CO2 (R07762, EC 2.3.1.179). Catalysed by 3-oxoacyl-[acyl-carrier-protein] synthase II: QH948_05970.
  Acetyl-CoA <=> Malonyl-CoA. Malonyl-CoA + Pyruvate <=> Acetyl-CoA + Oxaloacetate (R00353, EC 2.1.3.1). Catalysed by methylmalonyl-CoA carboxyltransferase 12S subunit: QH948_11845.
  Propanoyl-CoA <=> Propanoyl phosphate. Propanoyl-CoA + Orthophosphate <=> Propanoyl phosphate + CoA (R00921, EC 2.3.1.8). Catalysed by phosphate acetyltransferase: pta; putative phosphotransacetylase: pduL.
  Propanoyl-CoA <=> Enzyme N6-(S-propyldihydrolipoyl)lysine. Propanoyl-CoA + Enzyme N6-(dihydrolipoyl)lysine <=> CoA + Enzyme N6-(S-propyldihydrolipoyl)lysine (R10998, EC 2.3.1.168). Catalysed by 2-oxoisovalerate dehydrogenase E2 component (dihydrolipoyl transacylase): QH948_13035.
  L-Glutamate <=> L-Glutamine. L-Glutamine + H2O <=> L-Glutamate + Ammonia (R00256, EC 3.5.1.2, 6.3.5.5). Catalysed by glutaminase: glsA (QH948_07470); carbamoyl-phosphate synthase large subunit: carB; carbamoyl-phosphate synthase small subunit: carA; phosphoribosylformylglycinamidine synthase subunit PurQ / glutaminase: purQ.
  L-Glutamate <=> D-Glutamate (R00260, EC 5.1.1.3). Catalysed by glutamate racemase: murI (QH948_09840).
  2-Oxoglutarate <=> L-Glutamate. 2 L-Glutamate + NADP+ <=> L-Glutamine + 2-Oxoglutarate + NADPH + H+ (R00114, EC 1.4.1.13). Catalysed by glutamate synthase (NADPH) large chain: gltB.
  Pyridoxine <=> Pyridoxine phosphate. ATP + Pyridoxine <=> ADP + Pyridoxine phosphate (R01909, EC 2.7.1.35). Catalysed by pyridoxine kinase: pdxY (QH948_06705).
  Pyruvate <=> Acetyl-CoA. Acetyl-CoA + Formate <=> CoA + Pyruvate (R00212, EC 2.3.1.54). Catalysed by formate C-acetyltransferase: pflB (QH948_03755).
  Pyruvate <=> Acetate. Pyruvate + Ubiquinone + H2O <=> Acetate + Ubiquinol + CO2 (R03145, EC 1.2.5.1). Catalysed by pyruvate dehydrogenase (quinone): poxB (QH948_13415).
  Phosphoenolpyruvate <=> Pyruvate. Nucleoside triphosphate + Pyruvate <=> NDP + Phosphoenolpyruvate (R02320, EC 2.7.1.40). Catalysed by pyruvate kinase: pyk.
  2-Oxoglutarate <=> Succinyl-CoA. 2-Oxoglutarate + CoA + NAD+ <=> Succinyl-CoA + CO2 + NADH + H+ (R08549, EC 1.2.1.105). Catalysed by dihydrolipoyl dehydrogenase: lpdA.
  D-Glutamate <=> D-Glutamine. D-Glutamine + H2O <=> D-Glutamate + Ammonia (R01579, EC 3.5.1.2). Catalysed by glutaminase: glsA; phosphoribosylformylglycinamidine synthase subunit PurQ / glutaminase: purQ.
  (S)-Methylmalonate semialdehyde <=> Propanoyl-CoA. (S)-Methylmalonate semialdehyde + CoA + NAD+ <=> Propanoyl-CoA + CO2 + NADH + H+ (R00935, EC 1.2.1.27). Catalysed by malonate-semialdehyde dehydrogenase (acetylating) / methylmalonate-semialdehyde dehydrogenase: QH948_00640.
  2-Methylpropanoyl-CoA <=> [Dihydrolipoyllysine-residue (2-methylpropanoyl)transferase] S-(2-methylpropanoyl)dihydrolipoyllysine. 2-Methylpropanoyl-CoA + Enzyme N6-(dihydrolipoyl)lysine <=> CoA + [Dihydrolipoyllysine-residue (2-methylpropanoyl)transferase] S-(2-methylpropanoyl)dihydrolipoyllysine (R02662, EC 2.3.1.168). Catalysed by 2-oxoisovalerate dehydrogenase E2 component (dihydrolipoyl transacylase): QH948_13035.
  Mandelonitrile <=> Prunasin. Prunasin + H2O <=> Mandelonitrile + D-Glucose (R02558, EC 3.2.1.21). Catalysed by beta-glucosidase: QH948_05630.
  Prunasin <=> Amygdalin. Prunasin + D-Glucose <=> Amygdalin + H2O (R02985, EC 3.2.1.21). Catalysed by beta-glucosidase: QH948_05630.
  Quercetin <=> Isoquercitrin. Isoquercitrin + H2O <=> Quercetin + beta-D-Glucose (R13065, EC 3.2.1.21). Catalysed by beta-glucosidase: QH948_05630.
